Xenobiotics metabolism in Salmonella enterica subsp enterica serovar Poona str 2010K 2244
Subsystem of AGORA2 Salmonella enterica subsp enterica serovar Poona str 2010K 2244, a genome-scale metabolic model of Salmonella enterica subsp enterica serovar Poona str 2010K 2244, version 2.01. It holds 47 reactions and 42 genes.

- Aldophosphamide + H+ + NADH ⇌ Alcophosphamide + NAD+ in the cytosol. alcophosphamide:NAD+ oxidoreductase, encoded by WP_000864935.1 or L095_RS0114340 or WP_000152566.1 or L095_RS0113355 or L095_RS0106130 or WP_000645184.1.
- H2O + NAD+ + o-Formylbenzoic acid ⇌ 2 H+ + NADH + Phthalate in the cytosol. 2-carboxybenzaldehyde dehydrogenase, encoded by L095_RS0116720 or WP_001289141.1 or WP_015406251.1.
- 2-Hydroxy-6-oxo-6-(2-carboxyphenyl)-hexa-2,4-dienoate + H2O ⇌ H+ + 2-Oxopent-4-enoate + Phthalate in the cytosol. 2-Hydroxy-6-oxo-6-(2-carboxyphenyl)-hexa-2,4-dienoate hydrolase, encoded by L095_RS0117845.
- 2-Hydroxy-6-oxo-(2-aminophenyl)-hexa-2,4-dienoate + H2O ⇌ anthranilate + H+ + 2-Oxopent-4-enoate in the cytosol. 2-Hydroxy-6-oxo-(2-aminophenyl)-hexa-2,4-dienoate benzoylhydrolase, encoded by L095_RS0117845.
- 2-Hydroxy-6-oxo-octa-2,4-dienoate + H2O ⇌ H+ + 2-Oxopent-4-enoate + Propionate in the cytosol. 2-Hydroxy-6-oxo-octa-2,4-dienoate acylhydrolase, encoded by L095_RS0117845.
- Cyclohexylamine + H2O + O2 → Cyclohexanone + Hydrogen peroxide + Ammonium in the cytosol. Cyclohexylamine:oxygen oxidoreductase (deaminating), encoded by L095_RS0108615 or WP_000989187.1.
- 6-Oxohexanoate + H+ ⇌ Cyclohexan-1,2-dione + H2O in the cytosol. cyclohexane-1,2-dione acylhydrolase (decyclizing), encoded by L095_RS0105175.
- cis-2-Chlorodienelactone ⇌ trans-2-Chlorodienelactone in the cytosol. cis-2-Chloro-4-carboxymethylenebut-2-en-1,4-olide cis-trans-isomerase, encoded by L095_RS0105180.
- cis-3-Chloro-2-propene-1-ol + NAD+ ⇌ cis-3-Chloroallyl aldehyde + H+ + NADH in the cytosol. cis-3-Chloro-2-propene-1-ol:NAD+ oxidoreductase, encoded by L095_RS0106130 or WP_000645184.1 or WP_000864935.1 or WP_000152566.1 or L095_RS0114340 or L095_RS0113355.
- Cephalosporin C + H2O ⇌ Acetate + Deacetylcephalosporin C + H+ in the cytosol. Cephalosporin-C acetylhdrolase, encoded by WP_000213959.1.
- 3,4-Dichloroaniline + Malonyl-CoA ⇌ N-(3,4-Dichlorophenyl)-malonamate + CoA in the cytosol. Malonyl-CoA:3,4-dichloroaniline N-malonyltransferase, encoded by L095_RS0113435 or WP_000200324.1.
- Dichloromethane + H2O ⇌ 2 Hydrochloric Acid + formaldehyde in the cytosol. Dichloromethane chloride-lyase (chloride-hydrolysing), encoded by WP_000281719.1 or L095_RS0100365 or L095_RS0107650.
- formaldehyde + Mycothiol + NAD+ ⇌ H+ + NADH + S-Formylmycothiol in the cytosol. formaldehyde:NAD+ oxidoreductase (mycothiol-formylating), encoded by WP_015406251.1 or L095_RS0116720 or WP_001289141.1.
- 5,6-Dihydro-5-fluorouracil + H2O ⇌ alpha-Fluoro-beta-ureidopropionic acid + H+ in the cytosol. 5,6-dihydro-5-fluorouracil amidohydrolase, encoded by L095_RS0112230.
- 5-Deoxy-5-fluorocytidine + H2O + H+ ⇌ 5-Deoxy-5-fluorouridine + Ammonium in the cytosol. 5-deoxy-5-fluorocytidine aminohydrolase, encoded by L095_RS0121210.
- H2O + N-Formimino-L-aspartate ⇌ N-Formyl-L-aspartate + Ammonium in the cytosol. N-Formimino-L-aspartate iminohydrolase, encoded by L095_RS0121285.
- 5-Fluorodeoxyuridine + ATP ⇌ 5-Fluorodeoxyuridine monophosphate + ADP in the cytosol. ATP:5-fluorodeoxyuridine 5-phosphotransferase, encoded by WP_001173661.1.
- Fluoroacetaldehyde + L-threonine ⇌ 4-Fluoro-L-threonine + Acetaldehyde in the cytosol. fluoroacetaldehyde:L-threonine aldehydetransferase, encoded by WP_000588963.1.
- 5-Fluorouridine + ATP ⇌ 5-Fluorouridine monophosphate + ADP in the cytosol. ATP:5-fluorouridine 5-phosphotransferase, encoded by L095_RS0103495 or WP_024154923.1.
- 5-Fluorouracil + H+ + 5-Phospho-alpha-D-ribose 1-diphosphate ⇌ 5-Fluorouridine monophosphate + Diphosphate in the cytosol. 5-fluorouridine monophosphate:diphosphate phospho-alpha-D-ribosyl-transferase, encoded by L095_RS0111655 or WP_024155130.1.
- ATP + Guanidinoethyl methyl phosphate ⇌ ADP + H+ + N-Phosphoguanidinoethyl methyl phosphate in the cytosol. ATP:guanidinoethyyl-methyl-phosphate phosphotransferase, encoded by WP_000529555.1 or L095_RS0112355.
- 3-Hydroxybenzaldehyde + H2O + NADP+ ⇌ 3-Hydroxybenzoate + 2 H+ + NADPH in the cytosol. 3-hydroxybenzaldehyde:NADP+ oxidoreductase, encoded by WP_000218330.1.
- Chloral Hydrate + H+ + NADH → Trichloroethanol + H2O + NAD+ in the cytosol. Trichloroethanol:NAD+ Oxidoreductase (EC 1.1.1.1), encoded by WP_000645184.1 or L095_RS0106130 or L095_RS0113355 or WP_000864935.1 or L095_RS0114340 or WP_000152566.1. KEGG R07105.
- 2-Hydroxy-4-hydroxymethyl-benzaldehyde + H2O + NAD+ ⇌ 4-Hydroxymethylsalicylate + 2 H+ + NADH in the cytosol. 4-Hydroxymethylsalicylaldehyde: NAD+ Oxidoreductase, encoded by L095_RS0116720 or WP_001289141.1 or WP_015406251.1.
- 1-Hydroxy-2-naphthaldehyde + H2O + NAD+ ⇌ 1-Hydroxy-2-naphthoate + 2 H+ + NADH in the cytosol. 1-Hydroxy-2-naphthaldehyde: NAD+ Oxidoreductase, encoded by WP_001289141.1 or L095_RS0116720 or WP_015406251.1.
- 6-Oxo-2-hydroxycyclohexane-1-carboxyl-CoA + H2O ⇌ 3-Hydroxypimelyl-CoA + H+ in the cytosol. 2-hydroxy-6-oxocyclohexane-1-carbonyl-CoA hydrolase (decyclizing), encoded by L095_RS0105090 or WP_000425497.1.
- 6-Ketoxycyclohex-1-ene-1-carboxyl-CoA + 2 H2O ⇌ 3-Hydroxypimelyl-CoA + H+ in the cytosol. 6-oxocyclohex-1-ene-1-carbonyl-CoA hydrolase (decyclizing), encoded by L095_RS0117845.
- 4-Hydroxy-5-phenyltetrahydro-1,3-oxazin-2-one + NAD+ ⇌ 5-Phenyl-1,3-oxazinane-2,4-dione + H+ + NADH in the cytosol. 4-hydroxy-5-phenyltetrahydro-1,3-oxazin-2-one:NAD+ oxidoreductase, encoded by L095_RS0106130 or WP_000645184.1 or WP_000864935.1 or L095_RS0114340 or WP_000152566.1 or L095_RS0113355.
- 3-Isopropylbut-3-enoyl-CoA + H2O ⇌ 3-Isopropylbut-3-enoic acid + CoA + 2 H+ in the cytosol. 3-Isopropylbut-3-enoyl-CoA thioesterase, encoded by WP_000425497.1 or L095_RS0105090.
- 4-Isopropenyl-2-ketocyclohexane-1-carboxyl-CoA + H2O ⇌ 3-Isopropenylpimelyl-CoA + H+ in the cytosol. 4-Isopropenyl-2-oxy-cyclohexanecarboxyl-CoA Hydrolase, encoded by L095_RS0117845.
- 2-Oxocyclohexane-1-carbonyl-CoA + H2O ⇌ 2 H+ + Pimeloyl-CoA in the cytosol. 2-Ketocyclohexane-1-carboxyl-CoA Hydrolase, encoded by WP_000425497.1 or L095_RS0105090.
- H2O + NADP+ + p-Formyltoluene ⇌ 2 H+ + NADPH + Toluate in the cytosol. p-Methylbenzaldehyde:NADP+ oxidoreductase, encoded by WP_000218330.1.
- ATP + Deoxy-5-methylcytidylate ⇌ 5-Methyldeoxycytidine diphosphate + ADP in the cytosol. ATP:5-methyldeoxycytidine-5-phosphate phosphotransferase, encoded by WP_000224567.1.
- H2O + 2-Hydroxy-3-methylbenzaldehyde + NAD+ ⇌ 3-Methylsalicylate + 2 H+ + NADH in the cytosol. 3-Methylsalicylaldehyde: NAD+ Oxidoreductase, encoded by WP_001289141.1 or L095_RS0116720 or WP_015406251.1.
- 1-Naphthaldehyde + H2O + NAD+ ⇌ alpha-Naphthoic acid + 2 H+ + NADH in the cytosol. 1-Naphthaldehyde: NAD+ Oxidoreductase, encoded by WP_015406251.1 or L095_RS0116720 or WP_001289141.1.
- 2-Naphthaldehyde + H2O + NAD+ ⇌ beta-Naphthoic acid + 2 H+ + NADH in the cytosol. 2-Naphthaldehyde: NAD+ Oxidoreductase, encoded by WP_001289141.1 or L095_RS0116720 or WP_015406251.1.
- 6-Oxo-2-hydroxy-7-(4-chlorophenyl)-3,8,8-trichloroocta-2E,4E,7E- trienoate + H2O ⇌ 2-(4-Chlorophenyl)-3,3-dichloropropenoate + H+ + 2-Hydroxy-3-chloropenta-2,4-dienoate in the cytosol. 6-Oxo-2-hydroxy-7-(4-chlorophenyl)-3,8,8-trichloroocta-2E,4E,7E-trienoate hydrolase, encoded by L095_RS0117845.
- H2O + Penicillin ⇌ H+ + Penicilloic acid in the cytosol. Penicillin hydrolase, encoded by L095_RS0112230.
- H2O + Pentanamide ⇌ Valeric Acid + Ammonium in the cytosol. Pentanamide amidohydrolase, encoded by WP_023212939.1.
- H2O + Penicillin G → Benzylpenicilloic acid + H+ in the cytosol. Penicillin G Hydrolase, encoded by L095_RS0112230.
- H2O + Paraoxon ⇌ 4-nitrophenolate + Diethylphosphoric acid + H+ in the cytosol. Paraoxon Hydrolase, encoded by WP_023197726.1 or L095_RS0104350.
- H2O + Parathion ⇌ 4-nitrophenolate + Diethylthiophosphoric acid + H+ in the cytosol. Parathion Hydrolase, encoded by WP_023197726.1 or L095_RS0104350.
- 2-Phenyl-1,3-propanediol monocarbamate + NAD+ ⇌ 3-Carbamoyl-2-phenylpropionaldehyde + H+ + NADH in the cytosol. 2-phenyl-1,3-propanediol monocarbamate:NAD+ oxidoreductase, encoded by WP_000864935.1 or L095_RS0114340 or WP_000152566.1 or L095_RS0113355 or L095_RS0106130 or WP_000645184.1.
- Styrene oxide ⇌ phenylacetaldehyde in the cytosol. Styrene-oxide isomerase, encoded by WP_000558985.1.
- NAD+ + trans-3-Chloro-2-propene-1-ol ⇌ H+ + NADH + trans-3-Chloroallyl aldehyde in the cytosol. trans-3-Chloro-2-propene-1-ol:NAD+ oxidoreductase, encoded by WP_000645184.1 or L095_RS0106130 or L095_RS0113355 or WP_000864935.1 or WP_000152566.1 or L095_RS0114340.
- 6-Thioinosine 5-monophosphate + H2O + NAD+ ⇌ 6-Thioxanthine 5-monophosphate + H+ + NADH in the cytosol. 6-thioinosine 5-monophosphate:NAD+ oxidoreductase, encoded by WP_000944174.1.
- ATP + Viomycin ⇌ ADP + H+ + O-Phosphoviomycin in the cytosol. ATP:viomycin O-phosphotransferase, encoded by L095_RS0121610 or WP_000002900.1.

Genes: WP_000864935.1, L095_RS0114340, WP_000152566.1, L095_RS0113355, L095_RS0106130, WP_000645184.1, L095_RS0116720, WP_001289141.1, WP_015406251.1, L095_RS0108615, WP_000989187.1, L095_RS0105175, L095_RS0105180, WP_000213959.1, L095_RS0113435, WP_000200324.1, WP_000281719.1, L095_RS0100365, L095_RS0107650, L095_RS0112230, L095_RS0121210, L095_RS0121285, WP_001173661.1, WP_000588963.1, L095_RS0103495, WP_024154923.1, L095_RS0111655, WP_024155130.1, WP_000529555.1, L095_RS0112355, WP_000218330.1, L095_RS0117845, L095_RS0105090, WP_000425497.1, WP_000224567.1, WP_023212939.1, WP_023197726.1, L095_RS0104350, WP_000558985.1, WP_000944174.1, L095_RS0121610, WP_000002900.1